O-Antigen nucleotide sugar biosynthesis - Chlamydia trachomatis L2b/Ams1
KEGG pathway ctrm00541
Organism: Chlamydia trachomatis L2b/Ams1 (Prokaryotes > Bacteria > Chlamydiota > Chlamydia)
Derived from the reference map by orthology, which does not show that the pathway is active here.
Class: Metabolism > Glycan biosynthesis and metabolism

CMP-KDO biosynthesis, ribulose-5P => CMP-KDO (module M00063, partly present)
1. D-Ribulose 5-phosphate <=> D-Arabinose 5-phosphate. D-Arabinose 5-phosphate <=> D-Ribulose 5-phosphate (R01530, EC 5.3.1.13). Catalysed by arabinose-5-phosphate isomerase: L2BAMS1_00413.
2. D-Arabinose 5-phosphate => 3-Deoxy-D-manno-octulosonate 8-phosphate. 3-Deoxy-D-manno-octulosonate 8-phosphate + Orthophosphate <=> Phosphoenolpyruvate + D-Arabinose 5-phosphate + H2O (R03254, EC 2.5.1.55). Catalysed by 2-dehydro-3-deoxyphosphooctonate aldolase (KDO 8-P synthase): L2BAMS1_00688.
3. 3-Deoxy-D-manno-octulosonate 8-phosphate => 3-Deoxy-D-manno-octulosonate. Reaction R03350. No gene is listed for this step.
4. 3-Deoxy-D-manno-octulosonate => CMP-3-deoxy-D-manno-octulosonate. CTP + 3-Deoxy-D-manno-octulosonate <=> Diphosphate + CMP-3-deoxy-D-manno-octulosonate (R03351, EC 2.7.7.38). Catalysed by 3-deoxy-manno-octulosonate cytidylyltransferase (CMP-KDO synthetase): L2BAMS1_00183.

Further reactions
* N-Acetyl-alpha-D-glucosamine 1-phosphate => UDP-N-acetyl-alpha-D-glucosamine. UTP + N-Acetyl-alpha-D-glucosamine 1-phosphate <=> Diphosphate + UDP-N-acetyl-alpha-D-glucosamine (R00416, EC 2.7.7.23). Catalysed by UDP-N-acetylglucosamine/UDP-N-acetylgalactosamine diphosphorylase: L2BAMS1_00755.
